Core_model_1_0_0_alpha (Subasree514/Flux_Simulations): leucinebiosynthesis
Organism: an organism or community that the file does not name
5 reactions.

reaction | equation | compartment | EC | gene rule | PMID
2_ISOPROPYLMALATESYN_RXN_p: 2-ISOPROPYLMALATESYN-RXN:NIL | H2O + 2-KETO-ISOVALERATE + ACETYL-COA => H+ + 3-CARBOXY-3-HYDROXY-ISOCAPROATE + CO-A | plastid | 2.3.3.13 | - | -
3_ISOPROPYLMALISOM_RXN_p: 3-ISOPROPYLMALISOM-RXN:NIL | 3-CARBOXY-3-HYDROXY-ISOCAPROATE => 2-isopropylmaleate + H2O | plastid | 4.2.1.33 | - | -
RXN_8991_p: RXN-8991:NIL | H2O + 2-isopropylmaleate => 2-D-THREO-HYDROXY-3-CARBOXY-ISOCAPROATE | plastid | 4.2.1.33 | - | -
3_ISOPROPYLMALDEHYDROG_RXN_p: 3-ISOPROPYLMALDEHYDROG-RXN:3-isopropylmalate dehydrogenase | NAD + 2-D-THREO-HYDROXY-3-CARBOXY-ISOCAPROATE => (2S)-2-isopropyl-3-oxosuccinate + H+ + NADH | plastid | 1.1.1.85 | - | -
RXN_7800_p: RXN-7800:NIL | H+ + (2S)-2-isopropyl-3-oxosuccinate => CARBON-DIOXIDE + 2K-4CH3-PENTANOATE | plastid | - | - | -